Pathway: Atrazine degradation - Rhodococcus sp. WMMA185
KEGG pathway rhw00791
Organism: Rhodococcus sp. WMMA185 (Prokaryotes > Bacteria > Actinomycetota > Rhodococcus)
Derived from the reference map by orthology, which does not show that the pathway is active here.
Class: Metabolism > Xenobiotics biodegradation and metabolism

## Reactions
Urea => Urea-1-carboxylate. ATP + Urea + HCO3- <=> ADP + Orthophosphate + Urea-1-carboxylate (R00774, EC 6.3.4.6). Catalysed by urea/guanidine carboxylase: BFN03_13005.
Urea-1-carboxylate => CO2. Urea-1-carboxylate + H2O <=> 2 CO2 + 2 Ammonia (R00005, EC 3.5.1.54). Catalysed by allophanate hydrolase: BFN03_13010.
Biuret => Urea-1-carboxylate. Biuret + H2O <=> Urea-1-carboxylate + Ammonia (R05563, EC 3.5.1.84). Catalysed by biuret amidohydrolase: BFN03_18975.
ATP + Guanidine + HCO3- <=> ADP + Orthophosphate + Carboxyguanidine (R13626, EC 6.3.4.26). Catalysed by urea/guanidine carboxylase: BFN03_13005.
